isopropanol biosynthesis (engineered) in an organism or community that the file does not name
Subsystem of GCA_001729785.1 (dienerlab/2026_strain_course), a genome-scale metabolic model of an organism or community that the file does not name. It holds 21 reactions and 4 genes.

reaction | equation | compartment | EC | gene rule | PMID
rxn00598_c0: Succinyl-CoA:acetyl-CoA C-acyltransferase | CoA + 3-Oxoadipyl-CoA → Acetyl-CoA + Succinyl-CoA | cytosol | 2.3.1.16, 2.3.1.9 | CP017183_1_2038 or CP017183_1_3019 or CP017183_1_3497 or CP017183_1_4116 | -
rxn00178_c0: Acetyl-CoA:acetyl-CoA C-acetyltransferase | 2 Acetyl-CoA ⇌ CoA + Acetoacetyl-CoA | cytosol | 2.3.1.16, 2.3.1.9 | CP017183_1_2038 or CP017183_1_3019 or CP017183_1_3497 or CP017183_1_4116 | -
rxn00676_c0: acetyl-CoA:propanoyl-CoA 2-C-acetyltransferase | Acetyl-CoA + Propionyl-CoA ⇌ CoA + 2-Methylacetoacetyl-CoA | cytosol | 2.3.1.16, 2.3.1.9 | CP017183_1_2038 or CP017183_1_3019 or CP017183_1_3497 or CP017183_1_4116 | -
rxn00874_c0: butanoyl-CoA:acetyl-CoA C-butanoyltransferase | Acetyl-CoA + Butyryl-CoA ⇌ CoA + 3-Oxohexanoyl-CoA | cytosol | 2.3.1.16, 2.3.1.9 | CP017183_1_2038 or CP017183_1_3019 or CP017183_1_3497 or CP017183_1_4116 | -
rxn02680_c0: Octanoyl-CoA:acetyl-CoA C-acyltransferase | Acetyl-CoA + Octanoyl-CoA ⇌ CoA + 3-Oxodecanoyl-CoA | cytosol | 2.3.1.16, 2.3.1.9 | CP017183_1_2038 or CP017183_1_3019 or CP017183_1_3497 or CP017183_1_4116 | -
rxn02804_c0: myristoyl-CoA:acetylCoA C-myristoyltransferase | Acetyl-CoA + Myristoyl-CoA ⇌ CoA + 3-Oxopalmitoyl-CoA | cytosol | 2.3.1.16, 2.3.1.9 | CP017183_1_2038 or CP017183_1_3019 or CP017183_1_3497 or CP017183_1_4116 | -
rxn03243_c0: Decanoyl-CoA:acetyl-CoA C-acyltransferase | Acetyl-CoA + Decanoyl-CoA ⇌ CoA + 3-Oxododecanoyl-CoA | cytosol | 2.3.1.16, 2.3.1.9 | CP017183_1_2038 or CP017183_1_3019 or CP017183_1_3497 or CP017183_1_4116 | -
rxn03248_c0: Hexanoyl-CoA:acetyl-CoA C-acyltransferase | Acetyl-CoA + Hexanoyl-CoA ⇌ CoA + 3-Oxooctanoyl-CoA | cytosol | 2.3.1.16, 2.3.1.9 | CP017183_1_2038 or CP017183_1_3019 or CP017183_1_3497 or CP017183_1_4116 | -
rxn03796_c0: rxn03796 | CoA + Benzoyl acetyl-CoA ⇌ H+ + Acetyl-CoA + Benzoyl-CoA | cytosol | 2.3.1.16, 2.3.1.9 | CP017183_1_2038 or CP017183_1_3019 or CP017183_1_3497 or CP017183_1_4116 | -
rxn05831_c0: Acyl-CoA:acetyl-CoA C-acyltransferase | Acetyl-CoA + Acyl-CoA ⇌ CoA + 3-Oxoacyl-CoA | cytosol | 2.3.1.16, 2.3.1.9 | CP017183_1_2038 or CP017183_1_3019 or CP017183_1_3497 or CP017183_1_4116 | -
rxn05938_c0: pyruvate ferredoxin oxidoreductase | H+ + CO2 + Acetyl-CoA + 2 Reducedferredoxin ⇌ Pyruvate + CoA + 2 Oxidizedferredoxin | cytosol | 1.2.7.1 | - | -
rxn06510_c0: Lauroyl-CoA:acetyl-CoA C-acyltransferase | Acetyl-CoA + Lauroyl-CoA ⇌ CoA + 3-Oxotetradecanoyl-CoA | cytosol | 2.3.1.16, 2.3.1.9 | CP017183_1_2038 or CP017183_1_3019 or CP017183_1_3497 or CP017183_1_4116 | -
rxn07681_c0: rxn07681 | Acetyl-CoA + OPC6-CoA ⇌ CoA + 3-Oxo-OPC8-CoA | cytosol | 2.3.1.16, 2.3.1.9 | CP017183_1_2038 or CP017183_1_3019 or CP017183_1_3497 or CP017183_1_4116 | -
rxn07685_c0: rxn07685 | Acetyl-CoA + OPC4-CoA ⇌ CoA + 3-Oxo-OPC6-CoA | cytosol | 2.3.1.16, 2.3.1.9 | CP017183_1_2038 or CP017183_1_3019 or CP017183_1_3497 or CP017183_1_4116 | -
rxn07689_c0: rxn07689 | Acetyl-CoA + (+)-7-Isojasmonic acid CoA ⇌ CoA + 3-Oxo-OPC4-CoA | cytosol | 2.3.1.16, 2.3.1.9 | CP017183_1_2038 or CP017183_1_3019 or CP017183_1_3497 or CP017183_1_4116 | -
rxn07727_c0: rxn07727 | Acetyl-CoA + (4Z,7Z,10Z,13Z,16Z,19Z)-Docosahexaenoyl-CoA ⇌ CoA + (6Z,9Z,12Z,15Z,18Z,21Z)-3-Oxotetracosahexa-6,9,12,15,18,21-enoyl-CoA | cytosol | 2.3.1.16, 2.3.1.9 | CP017183_1_2038 or CP017183_1_3019 or CP017183_1_3497 or CP017183_1_4116 | -
rxn07743_c0: rxn07743 | Acetyl-CoA + (4Z,7Z,10Z,13Z,16Z)-Docosapentaenoyl-CoA ⇌ CoA + (6Z,9Z,12Z,15Z,18Z)-3-Oxotetracosapenta-6,9,12,15,18-enoyl-CoA | cytosol | 2.3.1.16, 2.3.1.9 | CP017183_1_2038 or CP017183_1_3019 or CP017183_1_3497 or CP017183_1_4116 | -
rxn07880_c0: 7-methyl-3-oxo-6-octenoyl-CoA:acetyl-CoA C-acyltransferase | CoA + 7-Methyl-3-oxo-6-octenoyl-CoA ⇌ Acetyl-CoA + 5-Methylhex-4-enoyl-CoA | cytosol | 2.3.1.16, 2.3.1.9 | CP017183_1_2038 or CP017183_1_3019 or CP017183_1_3497 or CP017183_1_4116 | -
rxn07884_c0: 3-methylcrotonyl-CoA:acetyl-CoA C-acyltransferase | CoA + 5-Methyl-3-oxo-4-hexenoyl-CoA ⇌ H+ + Acetyl-CoA + Dimethylacryloyl-CoA | cytosol | 2.3.1.16, 2.3.1.9 | CP017183_1_2038 or CP017183_1_3019 or CP017183_1_3497 or CP017183_1_4116 | -
rxn03288_c0: acetyl-CoA C-acyltransferase, putative / 3-ketoacyl-CoA thiolase, putative | CoA + 3alpha,7alpha-Dihydroxy-5beta-24-oxocholestanoyl-CoA → Propionyl-CoA + Chenodeoxyglycocholoyl-CoA | cytosol | 2.3.1.16, 2.3.1.9 | CP017183_1_2038 or CP017183_1_3019 or CP017183_1_3497 or CP017183_1_4116 | -
rxn08767_c0: 3-ketoacyl-CoA thiolase | CoA + 3-Oxostearoyl-CoA → H+ + Acetyl-CoA + Palmitoyl-CoA | cytosol | 2.3.1.16, 2.3.1.9 | CP017183_1_2038 or CP017183_1_3019 or CP017183_1_3497 or CP017183_1_4116 | -